filtered-Reactions.tbl (DriesClose/Validation-PaRMMoSaHN): sucrose degradation V (sucrose alpha-glucosidase)
Organism: an organism or community that the file does not name
8 reactions and 2 genes.

- ATP + D-Fructose => H+ + ADP + D-fructose-1-phosphate in the cytosol. ATP:D-fructose 1-phosphotransferase (EC 2.7.1.3), no gene assigned.
- D-fructose-1-phosphate <=> Glycerone-phosphate + D-Glyceraldehyde in the cytosol. D-Fructose 1-phosphate D-glyceraldehyde-3-phosphate-lyase (EC 4.1.2.13, 4.1.2.7), encoded by KDHFCO_11230.
- Glyceraldehyde3-phosphate <=> Glycerone-phosphate in the cytosol. D-glyceraldehyde-3-phosphate aldose-ketose-isomerase (EC 5.3.1.1), encoded by KDHFCO_07435.
- D-fructose-1,6-bisphosphate <=> Glycerone-phosphate + Glyceraldehyde3-phosphate in the cytosol. D-fructose-1,6-bisphosphate D-glyceraldehyde-3-phosphate-lyase (glycerone-phosphate-forming) (EC 4.1.2.13, 4.1.2.7), encoded by KDHFCO_11230.
- Sedoheptulose 1,7-bisphosphate <=> Glycerone-phosphate + D-Erythrose4-phosphate in the cytosol. Sedoheptulose 1,7-bisphosphate D-glyceraldehyde-3-phosphate-lyase (EC 4.1.2.13, 4.1.2.7), encoded by KDHFCO_11230.
- 1,6-di-O-phosphonato-beta-D-fructofuranose <=> Glycerone-phosphate + Glyceraldehyde3-phosphate in the cytosol. beta-D-fructose-1,6-bisphosphate D-glyceraldehyde-3-phosphate-lyase (glycerone-phosphate-forming) (EC 4.1.2.13, 4.1.2.7), encoded by KDHFCO_11230.
- ATP + Volemulose => ADP + Sedoheptulose 1-phosphate in the cytosol. ATP:sedoheptulose 1-phosphotransferase (EC 2.7.1.3), no gene assigned.
- ATP + beta-D-Sedoheptulose => ADP + Sedoheptulose 1-phosphate in the cytosol. ATP:sedoheptulose 1-phosphotransferase (EC 2.7.1.3), no gene assigned.